formaldehyde oxidation I in an organism or community that the file does not name
Subsystem of SRR22360822_bin.19 (ParkinsonLab/Chicken_microbiome), a genome-scale metabolic model of an organism or community that the file does not name. It holds 4 reactions and 1 gene.

reaction | equation | compartment | EC | gene rule | PMID
D-glucose-6-phosphate aldose-ketose-isomerase | D-glucose-6-phosphate <=> D-fructose-6-phosphate | cytosol | 5.3.1.9 | k141_60005_17492_16347 | -
beta-D-Glucose 6-phosphate ketol-isomerase | beta-D-Glucose 6-phosphate <=> D-fructose-6-phosphate | cytosol | 5.3.1.9 | k141_60005_17492_16347 | -
alpha-D-Glucose 6-phosphate ketol-isomerase | D-glucose-6-phosphate <=> beta-D-Glucose 6-phosphate | cytosol | 5.3.1.9 | k141_60005_17492_16347 | -
alpha-D-Glucose 6-phosphate ketol-isomerase | 6-O-phosphonato-alpha-D-glucopyranose <=> 6-O-phosphonato-beta-D-fructofuranose | cytosol | 5.3.1.9 | k141_60005_17492_16347 | -